Metabolic pathways - Vibrio sp. EJY3 (part 3 of 10)
KEGG pathway vej01100
Organism: Vibrio sp. EJY3 (Prokaryotes > Bacteria > other Gammaproteobacteria > Vibrio)
Genes are placed on KEGG's reference pathway by orthology. The organism may not use every step.

## C5 isoprenoid biosynthesis, non-mevalonate pathway (module M00096, complete in this genome)
5) 2-Phospho-4-(cytidine 5'-diphospho)-2-C-methyl-D-erythritol <=> 2-C-Methyl-D-erythritol 2,4-cyclodiphosphate. 2-Phospho-4-(cytidine 5'-diphospho)-2-C-methyl-D-erythritol <=> 2-C-Methyl-D-erythritol 2,4-cyclodiphosphate + CMP (R05637, EC 4.6.1.12). Catalysed by 2-C-methyl-D-erythritol 2,4-cyclodiphosphate synthase: ispF (VEJY3_13200).
6) 2-C-Methyl-D-erythritol 2,4-cyclodiphosphate <=> 1-Hydroxy-2-methyl-2-butenyl 4-diphosphate. 2-C-Methyl-D-erythritol 2,4-cyclodiphosphate + 2 Reduced ferredoxin <=> 1-Hydroxy-2-methyl-2-butenyl 4-diphosphate + H2O + 2 Oxidized ferredoxin (R08689, EC 1.17.7.1). Catalysed by (E)-4-hydroxy-3-methylbut-2-enyl-diphosphate synthase: ispG (VEJY3_02780). Alternatively: 1-Hydroxy-2-methyl-2-butenyl 4-diphosphate + H2O + Oxidized flavodoxin <=> 2-C-Methyl-D-erythritol 2,4-cyclodiphosphate + Reduced flavodoxin (R10859, EC 1.17.7.3). Catalysed by (E)-4-hydroxy-3-methylbut-2-enyl-diphosphate synthase: ispG.
7) 1-Hydroxy-2-methyl-2-butenyl 4-diphosphate <=> Isopentenyl diphosphate. 1-Hydroxy-2-methyl-2-butenyl 4-diphosphate + 2 Reduced ferredoxin + 2 H+ <=> Isopentenyl diphosphate + 2 Oxidized ferredoxin + H2O (R05884, EC 1.17.7.4). Catalysed by 4-hydroxy-3-methylbut-2-en-1-yl diphosphate reductase: ispH (VEJY3_02425).
8) Isopentenyl diphosphate <=> Dimethylallyl diphosphate (R01123, EC 5.3.3.2). Catalysed by isopentenyl-diphosphate Delta-isomerase: VEJY3_16651.

## Methylcitrate cycle (module M00982, complete in this genome)
1) Oxaloacetate + Propanoyl-CoA <=> 2-Methylcitrate. 2-Methylcitrate + CoA <=> Propanoyl-CoA + Oxaloacetate + H2O (R00931, EC 2.3.3.5). Catalysed by 2-methylcitrate synthase: VEJY3_07850.
2) 2-Methylcitrate <=> 2-Methyl-trans-aconitate. 2-Methylcitrate <=> 2-Methyl-trans-aconitate + H2O (R11263, EC 4.2.1.117). Catalysed by 2-methylcitrate dehydratase (2-methyl-trans-aconitate forming): VEJY3_07845.
3) 2-Methyl-trans-aconitate <=> (Z)-But-2-ene-1,2,3-tricarboxylate (R11264, EC 5.3.3.-). Catalysed by 2-methylaconitate isomerase: VEJY3_07840.
4) (Z)-But-2-ene-1,2,3-tricarboxylate <=> (2S,3R)-3-Hydroxybutane-1,2,3-tricarboxylate. (2S,3R)-3-Hydroxybutane-1,2,3-tricarboxylate <=> (Z)-But-2-ene-1,2,3-tricarboxylate + H2O (R04425, EC 4.2.1.99). Catalysed by aconitate hydratase 2 / 2-methylisocitrate dehydratase: VEJY3_12910; aconitate hydratase A / 2-methylisocitrate dehydratase: VEJY3_22901.
5) (2S,3R)-3-Hydroxybutane-1,2,3-tricarboxylate <=> Succinate. (2S,3R)-3-Hydroxybutane-1,2,3-tricarboxylate <=> Pyruvate + Succinate (R00409, EC 4.1.3.30). Catalysed by isocitrate/methylisocitrate lyase: VEJY3_02670; methylisocitrate lyase: prpB (VEJY3_07855).
6) Succinate <=> Fumarate. Reaction R02164 (sdhA, sdhB, sdhC, VEJY3_03840, VEJY3_14460, VEJY3_14465), as in step 8 of module M00009.
7) Fumarate <=> (S)-Malate. Reaction R01082 (VEJY3_09965, fumC), as in step 9 of module M00009.
8) (S)-Malate <=> Oxaloacetate. Reaction R00342 (VEJY3_01590), as in step 10 of module M00009. Alternatively: Reaction R00361 (VEJY3_06580), as in step 10 of module M00009.

## Thiamine biosynthesis, prokaryotes, AIR (+ DXP/tyrosine) => TMP/TPP (module M00127, complete in this genome)
1) Sulfur-carrier protein <=> Adenylyl-[sulfur-carrier protein]. Sulfur-carrier protein + ATP <=> Adenylyl-[sulfur-carrier protein] + Diphosphate (R07459, EC 2.7.7.73). Catalysed by sulfur carrier protein ThiS adenylyltransferase: VEJY3_15240.
2) Adenylyl-[sulfur-carrier protein] <=> Thiocarboxy-[sulfur-carrier protein]. [Enzyme]-S-sulfanylcysteine + Adenylyl-[sulfur-carrier protein] + Reduced acceptor <=> AMP + Thiocarboxy-[sulfur-carrier protein] + [Enzyme]-cysteine + Acceptor (R07461, EC 2.8.1.4). Catalysed by tRNA uracil 4-sulfurtransferase: VEJY3_03185.
3) New starting compound: L-Tyrosine <=> Iminoglycine. L-Tyrosine + S-Adenosyl-L-methionine + Reduced acceptor <=> Iminoglycine + 4-Cresol + 5'-Deoxyadenosine + L-Methionine + Acceptor (R10246, EC 4.1.99.19). Catalysed by 2-iminoacetate synthase: thiH (VEJY3_15225).
4) 1-Deoxy-D-xylulose 5-phosphate + Iminoglycine + Thiocarboxy-[sulfur-carrier protein] <=> 2-[(2R,5Z)-2-Carboxy-4-methylthiazol-5(2H)-ylidene]ethyl phosphate. 1-Deoxy-D-xylulose 5-phosphate + Iminoglycine + Thiocarboxy-[sulfur-carrier protein] <=> 2-[(2R,5Z)-2-Carboxy-4-methylthiazol-5(2H)-ylidene]ethyl phosphate + Sulfur-carrier protein + 2 H2O (R10247, EC 2.8.1.10). Catalysed by thiazole synthase: thiG (VEJY3_15230).
5) 2-[(2R,5Z)-2-Carboxy-4-methylthiazol-5(2H)-ylidene]ethyl phosphate <=> 2-(2-Carboxy-4-methylthiazol-5-yl)ethyl phosphate. Reaction R09977. No gene is listed for this step.
6) New starting compound: Aminoimidazole ribotide <=> 4-Amino-2-methyl-5-(phosphooxymethyl)pyrimidine. Aminoimidazole ribotide + S-Adenosyl-L-methionine <=> 4-Amino-2-methyl-5-(phosphooxymethyl)pyrimidine + 5'-Deoxyadenosine + L-Methionine + Formate + CO (R03472, EC 4.1.99.17). Catalysed by phosphomethylpyrimidine synthase: VEJY3_15250.
7) 4-Amino-2-methyl-5-(phosphooxymethyl)pyrimidine <=> 4-Amino-5-hydroxymethyl-2-methylpyrimidine diphosphate. ATP + 4-Amino-2-methyl-5-(phosphooxymethyl)pyrimidine <=> ADP + 4-Amino-5-hydroxymethyl-2-methylpyrimidine diphosphate (R04509, EC 2.7.4.7). Catalysed by hydroxymethylpyrimidine/phosphomethylpyrimidine kinase: VEJY3_16211.
8) 4-Amino-5-hydroxymethyl-2-methylpyrimidine diphosphate + 2-(2-Carboxy-4-methylthiazol-5-yl)ethyl phosphate <=> Thiamin monophosphate. 4-Amino-5-hydroxymethyl-2-methylpyrimidine diphosphate + 2-(2-Carboxy-4-methylthiazol-5-yl)ethyl phosphate <=> Thiamin monophosphate + Diphosphate + CO2 (R10712, EC 2.5.1.3). Catalysed by thiamine-phosphate pyrophosphorylase: thiE (VEJY3_15245), thiE (VEJY3_16181).
9) Thiamin monophosphate <=> Thiamin diphosphate. ATP + Thiamin monophosphate <=> ADP + Thiamin diphosphate (R00617, EC 2.7.4.16). Catalysed by thiamine-monophosphate kinase: VEJY3_03150.

## Deoxyribonucleotide biosynthesis, ADP/GDP/CDP/UDP => dATP/dGTP/dCTP/dUTP (module M00053, complete in this genome)
1) ADP <=> dADP. dADP + Thioredoxin disulfide + H2O <=> Thioredoxin + ADP (R02017, EC 1.17.4.1). Catalysed by ribonucleoside-diphosphate reductase alpha chain: VEJY3_10135; ribonucleoside-diphosphate reductase beta chain: nrdB (VEJY3_10140).
2) dADP <=> dATP. ATP + dADP <=> ADP + dATP (R01137, EC 2.7.4.6). Catalysed by nucleoside-diphosphate kinase: ndk (VEJY3_02765).
3) New starting compound: GDP <=> dGDP. dGDP + Thioredoxin disulfide + H2O <=> GDP + Thioredoxin (R02019, EC 1.17.4.1). Catalysed by ribonucleoside-diphosphate reductase alpha chain: VEJY3_10135; ribonucleoside-diphosphate reductase beta chain: nrdB.
4) dGDP <=> dGTP. ATP + dGDP <=> ADP + dGTP (R01857, EC 2.7.4.6). Catalysed by nucleoside-diphosphate kinase: ndk.
5) New starting compound: CDP <=> dCDP. dCDP + Thioredoxin disulfide + H2O <=> Thioredoxin + CDP (R02024, EC 1.17.4.1). Catalysed by ribonucleoside-diphosphate reductase alpha chain: VEJY3_10135; ribonucleoside-diphosphate reductase beta chain: nrdB.
6) dCDP <=> dCTP. ATP + dCDP <=> ADP + dCTP (R02326, EC 2.7.4.6). Catalysed by nucleoside-diphosphate kinase: ndk.
7) New starting compound: UDP <=> dUDP. dUDP + Thioredoxin disulfide + H2O <=> Thioredoxin + UDP (R02018, EC 1.17.4.1). Catalysed by ribonucleoside-diphosphate reductase alpha chain: VEJY3_10135; ribonucleoside-diphosphate reductase beta chain: nrdB.
8) dUDP <=> dUTP. ATP + dUDP <=> ADP + dUTP (R02331, EC 2.7.4.6). Catalysed by nucleoside-diphosphate kinase: ndk.

## KDO2-lipid A biosynthesis, Raetz pathway, LpxL-LpxM type (module M00060, complete in this genome)
1) UDP-N-acetyl-alpha-D-glucosamine <=> UDP-3-O-(3-hydroxytetradecanoyl)-N-acetylglucosamine. (3R)-3-Hydroxytetradecanoyl-[acyl-carrier protein] + UDP-N-acetyl-alpha-D-glucosamine <=> Acyl-carrier protein + UDP-3-O-(3-hydroxytetradecanoyl)-N-acetylglucosamine (R04567, EC 2.3.1.129). Catalysed by UDP-N-acetylglucosamine acyltransferase: VEJY3_12015.
2) UDP-3-O-(3-hydroxytetradecanoyl)-N-acetylglucosamine <=> UDP-3-O-(3-hydroxytetradecanoyl)-D-glucosamine. UDP-3-O-(3-hydroxytetradecanoyl)-N-acetylglucosamine + H2O <=> UDP-3-O-(3-hydroxytetradecanoyl)-D-glucosamine + Acetate (R04587, EC 3.5.1.108). Catalysed by UDP-3-O-[3-hydroxymyristoyl] N-acetylglucosamine deacetylase: lpxC (VEJY3_02105).
3) UDP-3-O-(3-hydroxytetradecanoyl)-D-glucosamine <=> UDP-2,3-bis(3-hydroxytetradecanoyl)glucosamine. UDP-3-O-(3-hydroxytetradecanoyl)-D-glucosamine + (3R)-3-Hydroxytetradecanoyl-[acyl-carrier protein] <=> UDP-2,3-bis(3-hydroxytetradecanoyl)glucosamine + Acyl-carrier protein (R04550, EC 2.3.1.191). Catalysed by UDP-3-O-[3-hydroxymyristoyl] glucosamine N-acyltransferase: lpxD (VEJY3_12025).
4) UDP-2,3-bis(3-hydroxytetradecanoyl)glucosamine <=> Lipid X. UDP-2,3-bis(3-hydroxytetradecanoyl)glucosamine + H2O <=> UMP + Lipid X (R04549, EC 3.6.1.54). Catalysed by UDP-2,3-diacylglucosamine hydrolase: VEJY3_05605.
5) UDP-2,3-bis(3-hydroxytetradecanoyl)glucosamine + Lipid X <=> Lipid A disaccharide. UDP-2,3-bis(3-hydroxytetradecanoyl)glucosamine + Lipid X <=> UDP + Lipid A disaccharide (R04606, EC 2.4.1.182). Catalysed by lipid-A-disaccharide synthase: lpxB (VEJY3_12010).
6) Lipid A disaccharide <=> 2,3,2'3'-Tetrakis(3-hydroxytetradecanoyl)-D-glucosaminyl-1,6-beta-D-glucosamine 1,4'-bisphosphate. ATP + Lipid A disaccharide <=> ADP + 2,3,2'3'-Tetrakis(3-hydroxytetradecanoyl)-D-glucosaminyl-1,6-beta-D-glucosamine 1,4'-bisphosphate (R04657, EC 2.7.1.130). Catalysed by tetraacyldisaccharide 4'-kinase: lpxK (VEJY3_04550).
7) 2,3,2'3'-Tetrakis(3-hydroxytetradecanoyl)-D-glucosaminyl-1,6-beta-D-glucosamine 1,4'-bisphosphate <=> 3-Deoxy-D-manno-octulosonyl-lipid IV(A). 2,3,2'3'-Tetrakis(3-hydroxytetradecanoyl)-D-glucosaminyl-1,6-beta-D-glucosamine 1,4'-bisphosphate + CMP-3-deoxy-D-manno-octulosonate <=> 3-Deoxy-D-manno-octulosonyl-lipid IV(A) + CMP (R04658, EC 2.4.99.12). Catalysed by 3-deoxy-D-manno-octulosonic-acid transferase: VEJY3_00940.
8) 3-Deoxy-D-manno-octulosonyl-lipid IV(A) <=> KDO2-lipid IVA. 3-Deoxy-D-manno-octulosonyl-lipid IV(A) + CMP-3-deoxy-D-manno-octulosonate <=> KDO2-lipid IVA + CMP (R05074, EC 2.4.99.13). Catalysed by 3-deoxy-D-manno-octulosonic-acid transferase: VEJY3_00940.
9) KDO2-lipid IVA <=> Lauroyl-KDO2-lipid IV(A). Reaction R05146. No gene is listed for this step.
10) Lauroyl-KDO2-lipid IV(A) <=> KDO2-lipid A. Reaction R05075. No gene is listed for this step.

## Gluconeogenesis, oxaloacetate => fructose-6P (module M00003, complete in this genome)
1) Oxaloacetate <=> Phosphoenolpyruvate. ATP + Oxaloacetate <=> ADP + Phosphoenolpyruvate + CO2 (R00341, EC 4.1.1.49). Catalysed by phosphoenolpyruvate carboxykinase (ATP): VEJY3_00590.
2) Phosphoenolpyruvate <=> 2-Phospho-D-glycerate. Reaction R00658 (eno, VEJY3_13215), as in step 9 of module M00001.
3) 2-Phospho-D-glycerate <=> 3-Phospho-D-glycerate. Reaction R01518 (VEJY3_14410), as in step 8 of module M00001.
4) 3-Phospho-D-glycerate <=> 3-Phospho-D-glyceroyl phosphate. Reaction R01512 (pgk), as in step 7 of module M00001.
5) 3-Phospho-D-glyceroyl phosphate <=> D-Glyceraldehyde 3-phosphate. Reaction R01061 (VEJY3_11155, VEJY3_17496), as in step 6 of module M00001.
6) D-Glyceraldehyde 3-phosphate <=> Glycerone phosphate. Reaction R01015 (tpiA), as in step 5 of module M00001.
7) Glycerone phosphate + D-Glyceraldehyde 3-phosphate <=> D-Fructose 1,6-bisphosphate. Reaction R01068 (VEJY3_13380), as in step 4 of module M00001.
8) D-Fructose 1,6-bisphosphate <=> D-Fructose 6-phosphate. D-Fructose 1,6-bisphosphate + H2O <=> D-Fructose 6-phosphate + Orthophosphate (R00762, EC 3.1.3.11). Catalysed by fructose-1,6-bisphosphatase II: glpX (VEJY3_01225); fructose-1,6-bisphosphatase I: VEJY3_01540.

## Trans-cinnamate degradation, trans-cinnamate => acetyl-CoA (module M00545, complete in this genome)
1) trans-Cinnamate <=> cis-3-(3-Carboxyethenyl)-3,5-cyclohexadiene-1,2-diol. trans-Cinnamate + Oxygen + NADH + H+ <=> cis-3-(3-Carboxyethenyl)-3,5-cyclohexadiene-1,2-diol + NAD+ (R06783, EC 1.14.12.19). Catalysed by 3-phenylpropionate/trans-cinnamate dioxygenase ferredoxin reductase component: VEJY3_06590; 3-phenylpropionate/trans-cinnamate dioxygenase subunit alpha: VEJY3_06610; 3-phenylpropionate/trans-cinnamate dioxygenase subunit beta: VEJY3_06605; 3-phenylpropionate/trans-cinnamate dioxygenase ferredoxin component: VEJY3_06600.
2) cis-3-(3-Carboxyethenyl)-3,5-cyclohexadiene-1,2-diol <=> trans-2,3-Dihydroxycinnamate. cis-3-(3-Carboxyethenyl)-3,5-cyclohexadiene-1,2-diol + NAD+ <=> trans-2,3-Dihydroxycinnamate + NADH + H+ (R06785, EC 1.3.1.87). Catalysed by 2,3-dihydroxy-2,3-dihydrophenylpropionate dehydrogenase: VEJY3_06595.
3) From the substrate of step 1: trans-Cinnamate <=> trans-3-Hydroxycinnamate. Reaction R06781. No gene is listed for this step.
4) trans-3-Hydroxycinnamate <=> trans-2,3-Dihydroxycinnamate. trans-3-Hydroxycinnamate + Oxygen + NADH + H+ <=> trans-2,3-Dihydroxycinnamate + H2O + NAD+ (R06787, EC 1.14.13.127). Catalysed by 3-(3-hydroxy-phenyl)propionate hydroxylase: mhpA (VEJY3_06780).
5) trans-2,3-Dihydroxycinnamate <=> 2-Hydroxy-6-ketononatrienedioate. trans-2,3-Dihydroxycinnamate + Oxygen <=> 2-Hydroxy-6-ketononatrienedioate (R06788, EC 1.13.11.16). Catalysed by 2,3-dihydroxyphenylpropionate 1,2-dioxygenase: mhpB (VEJY3_06785).
6) 2-Hydroxy-6-ketononatrienedioate <=> 2-Hydroxy-2,4-pentadienoate. 2-Hydroxy-6-ketononatrienedioate + H2O <=> 2-Hydroxy-2,4-pentadienoate + Fumarate (R06789, EC 3.7.1.14). Catalysed by 2-hydroxy-6-oxonona-2,4-dienedioate hydrolase: VEJY3_06790.
7) 2-Hydroxy-2,4-pentadienoate <=> 4-Hydroxy-2-oxopentanoate. 2-Hydroxy-2,4-pentadienoate + H2O <=> 4-Hydroxy-2-oxopentanoate (R02601, EC 4.2.1.80). Catalysed by 2-keto-4-pentenoate hydratase: mhpD (VEJY3_06795).
8) 4-Hydroxy-2-oxopentanoate <=> Acetaldehyde. Acetaldehyde + Pyruvate <=> 4-Hydroxy-2-oxopentanoate (R00750, EC 4.1.3.39). Catalysed by 4-hydroxy 2-oxovalerate aldolase: VEJY3_06805.
9) Acetaldehyde <=> Acetyl-CoA. Acetaldehyde + CoA + NAD+ <=> Acetyl-CoA + NADH + H+ (R00228, EC 1.2.1.10). Catalysed by acetaldehyde dehydrogenase / alcohol dehydrogenase: VEJY3_08620, VEJY3_11000; acetaldehyde dehydrogenase: VEJY3_06800.

## Benzoate degradation, benzoate => catechol / methylbenzoate => methylcatechol (module M00551, complete in this genome)
1) Benzoate <=> (1R,6S)-1,6-Dihydroxycyclohexa-2,4-diene-1-carboxylate. Benzoate + NADH + H+ + Oxygen <=> (1R,6S)-1,6-Dihydroxycyclohexa-2,4-diene-1-carboxylate + NAD+ (R05621, EC 1.14.12.10). Catalysed by benzoate/toluate 1,2-dioxygenase subunit alpha: VEJY3_17911; benzoate/toluate 1,2-dioxygenase subunit beta: VEJY3_17916; benzoate/toluate 1,2-dioxygenase reductase component: VEJY3_17921.
2) (1R,6S)-1,6-Dihydroxycyclohexa-2,4-diene-1-carboxylate <=> Catechol. (1R,6S)-1,6-Dihydroxycyclohexa-2,4-diene-1-carboxylate + NAD+ <=> Catechol + NADH + CO2 + H+ (R00813, EC 1.3.1.25). Catalysed by dihydroxycyclohexadiene carboxylate dehydrogenase: benD (VEJY3_17926).
3) New starting compound: Toluate <=> cis-1,2-Dihydroxy-4-methylcyclohexa-3,5-diene-1-carboxylate. Toluate + Oxygen + NADH + H+ <=> cis-1,2-Dihydroxy-4-methylcyclohexa-3,5-diene-1-carboxylate + NAD+ (R05290, EC 1.14.12.-). Catalysed by benzoate/toluate 1,2-dioxygenase subunit alpha: VEJY3_17911; benzoate/toluate 1,2-dioxygenase subunit beta: VEJY3_17916; benzoate/toluate 1,2-dioxygenase reductase component: VEJY3_17921.
4) cis-1,2-Dihydroxy-4-methylcyclohexa-3,5-diene-1-carboxylate <=> 4-Methylcatechol. cis-1,2-Dihydroxy-4-methylcyclohexa-3,5-diene-1-carboxylate + NAD+ <=> 4-Methylcatechol + CO2 + NADH + H+ (R05292, EC 1.3.1.67). Catalysed by dihydroxycyclohexadiene carboxylate dehydrogenase: benD.
5) New starting compound: o-Toluate <=> 1,2-Dihydroxy-6-methylcyclohexa-3,5-dienecarboxylate. o-Toluate + Oxygen + NADH + H+ <=> 1,2-Dihydroxy-6-methylcyclohexa-3,5-dienecarboxylate + NAD+ (R05428, EC 1.14.12.-). Catalysed by benzoate/toluate 1,2-dioxygenase subunit alpha: VEJY3_17911; benzoate/toluate 1,2-dioxygenase subunit beta: VEJY3_17916; benzoate/toluate 1,2-dioxygenase reductase component: VEJY3_17921.
6) 1,2-Dihydroxy-6-methylcyclohexa-3,5-dienecarboxylate <=> 2,3-Dihydroxytoluene. 1,2-Dihydroxy-6-methylcyclohexa-3,5-dienecarboxylate + NAD+ <=> 2,3-Dihydroxytoluene + NADH + CO2 + H+ (R05314, EC 1.3.1.68). Catalysed by dihydroxycyclohexadiene carboxylate dehydrogenase: benD.
7) New starting compound: m-Methylbenzoate <=> 1,6-Dihydroxy-5-methylcyclohexa-2,4-dienecarboxylate. m-Methylbenzoate + NADH + Oxygen + H+ <=> 1,6-Dihydroxy-5-methylcyclohexa-2,4-dienecarboxylate + NAD+ (R05665, EC 1.14.12.-). Catalysed by benzoate/toluate 1,2-dioxygenase subunit alpha: VEJY3_17911; benzoate/toluate 1,2-dioxygenase subunit beta: VEJY3_17916; benzoate/toluate 1,2-dioxygenase reductase component: VEJY3_17921.
8) 1,6-Dihydroxy-5-methylcyclohexa-2,4-dienecarboxylate <=> 2,3-Dihydroxytoluene. 1,6-Dihydroxy-5-methylcyclohexa-2,4-dienecarboxylate + NAD+ <=> 2,3-Dihydroxytoluene + CO2 + NADH + H+ (R05309, EC 1.3.1.-). Catalysed by dihydroxycyclohexadiene carboxylate dehydrogenase: benD.

## Ubiquinone biosynthesis, O2-independent, prokaryotes, chorismate (+ polyprenyl-PP) => ubiquinol (module M00989, complete in this genome)
1) Chorismate <=> 4-Hydroxybenzoate. Reaction R01302 (VEJY3_14900), as in step 1 of module M00117.
2) 4-Hydroxybenzoate + all-trans-Polyprenyl diphosphate <=> 4-Hydroxy-3-polyprenylbenzoate. Reaction R05000 (ubiA), as in step 2 of module M00117.
3) 4-Hydroxy-3-polyprenylbenzoate <=> 2-Polyprenylphenol. Reaction R04985 (VEJY3_15110, VEJY3_01550), as in step 3 of module M00117.
4) 2-Polyprenylphenol <=> 2-Polyprenyl-6-hydroxyphenol. 2-Polyprenylphenol + Prephenate + Acceptor <=> 2-Polyprenyl-6-hydroxyphenol + Phenylpyruvate + CO2 + Reduced acceptor (R13439, EC 1.97.1.15). Catalysed by 2-(all-trans-polyprenyl)phenol 6-hydroxylase (prephenate) UbiU: VEJY3_12650; 2-(all-trans-polyprenyl)phenol 6-hydroxylase (prephenate) UbiV: VEJY3_12655.
5) 2-Polyprenyl-6-hydroxyphenol <=> 2-Polyprenyl-6-methoxyphenol. Reaction R08769 (VEJY3_10130), as in step 5 of module M00117.
6) 2-Polyprenyl-6-methoxyphenol <=> 2-Methoxy-6-all-trans-polyprenyl-1,4-benzoquinol. 2-Polyprenyl-6-methoxyphenol + Prephenate + Acceptor <=> 2-Methoxy-6-all-trans-polyprenyl-1,4-benzoquinol + Phenylpyruvate + CO2 + Reduced acceptor (R13440, EC 1.97.1.15). Catalysed by 2-(all-trans-polyprenyl)phenol 6-hydroxylase (prephenate) UbiU: VEJY3_12650; 2-(all-trans-polyprenyl)phenol 6-hydroxylase (prephenate) UbiV: VEJY3_12655.
7) 2-Methoxy-6-all-trans-polyprenyl-1,4-benzoquinol <=> 5-Methoxy-2-methyl-3-(all-trans-polyprenyl)benzene-1,4-diol. Reaction R09737 (ubiE), as in step 7 of module M00117.
8) 5-Methoxy-2-methyl-3-(all-trans-polyprenyl)benzene-1,4-diol <=> 3-Demethylubiquinol. 5-Methoxy-2-methyl-3-(all-trans-polyprenyl)benzene-1,4-diol + Prephenate + Acceptor <=> 3-Demethylubiquinol + Phenylpyruvate + CO2 + Reduced acceptor (R13441, EC 1.97.1.15). Catalysed by 2-(all-trans-polyprenyl)phenol 6-hydroxylase (prephenate) UbiU: VEJY3_12650; 2-(all-trans-polyprenyl)phenol 6-hydroxylase (prephenate) UbiV: VEJY3_12655.
9) 3-Demethylubiquinol <=> Ubiquinol. Reaction R12657 (VEJY3_10130), as in step 9 of module M00117.

## PreQ1 biosynthesis, GTP => 7-Aminomethyl-7-deazaguanine (module M00988, complete in this genome)
1) GTP <=> Formamidopyrimidine nucleoside triphosphate. Reaction R00428 (folE), as in step 1 of module M00126.
2) Formamidopyrimidine nucleoside triphosphate <=> 2,5-Diaminopyrimidine nucleoside triphosphate. Reaction R05046 (folE), as in step 2 of module M00126.
3) 2,5-Diaminopyrimidine nucleoside triphosphate <=> 2,5-Diamino-6-(5'-triphosphoryl-3',4'-trihydroxy-2'-oxopentyl)-amino-4-oxopyrimidine. Reaction R05048 (folE), as in step 3 of module M00126.
4) 2,5-Diamino-6-(5'-triphosphoryl-3',4'-trihydroxy-2'-oxopentyl)-amino-4-oxopyrimidine <=> 7,8-Dihydroneopterin 3'-triphosphate. Reaction R04639 (folE), as in step 4 of module M00126.
5) 7,8-Dihydroneopterin 3'-triphosphate <=> 6-Carboxy-5,6,7,8-tetrahydropterin. 7,8-Dihydroneopterin 3'-triphosphate + H2O <=> 6-Carboxy-5,6,7,8-tetrahydropterin + Acetaldehyde + Triphosphate (R09959, EC 4.1.2.50). Catalysed by 6-pyruvoyltetrahydropterin/6-carboxytetrahydropterin synthase: VEJY3_09990.
6) 6-Carboxy-5,6,7,8-tetrahydropterin <=> 7-Carboxy-7-carbaguanine. 6-Carboxy-5,6,7,8-tetrahydropterin <=> 7-Carboxy-7-carbaguanine + Ammonia (R10002, EC 4.3.99.3). Catalysed by 7-carboxy-7-deazaguanine synthase: VEJY3_07770.
7) 7-Carboxy-7-carbaguanine <=> 7-Cyano-7-carbaguanine. 2 ATP + Ammonia + 7-Carboxy-7-carbaguanine <=> 2 AMP + 2 Diphosphate + 7-Cyano-7-carbaguanine (R09978, EC 6.3.4.20). Catalysed by 7-cyano-7-deazaguanine synthase: VEJY3_07765.
8) 7-Cyano-7-carbaguanine <=> 7-Aminomethyl-7-carbaguanine. 7-Aminomethyl-7-carbaguanine + 2 NADP+ <=> 7-Cyano-7-carbaguanine + 2 NADPH + 2 H+ (R07605, EC 1.7.1.13). Catalysed by 7-cyano-7-deazaguanine reductase: queF (VEJY3_03230).

## Shikimate pathway, phosphoenolpyruvate + erythrose-4P => chorismate (module M00022, complete in this genome)
1) Phosphoenolpyruvate + D-Erythrose 4-phosphate <=> 2-Dehydro-3-deoxy-D-arabino-heptonate 7-phosphate. Phosphoenolpyruvate + D-Erythrose 4-phosphate + H2O <=> 2-Dehydro-3-deoxy-D-arabino-heptonate 7-phosphate + Orthophosphate (R01826, EC 2.5.1.54). Catalysed by 3-deoxy-7-phosphoheptulonate synthase: VEJY3_02470, VEJY3_07670, VEJY3_17711.
2) 2-Dehydro-3-deoxy-D-arabino-heptonate 7-phosphate <=> 3-Dehydroquinate. 2-Dehydro-3-deoxy-D-arabino-heptonate 7-phosphate <=> 3-Dehydroquinate + Orthophosphate (R03083, EC 4.2.3.4). Catalysed by 3-dehydroquinate synthase: aroB (VEJY3_14040).
3) 3-Dehydroquinate <=> 3-Dehydroshikimate. 3-Dehydroquinate <=> 3-Dehydroshikimate + H2O (R03084, EC 4.2.1.10). Catalysed by 3-dehydroquinate dehydratase II: VEJY3_14625, VEJY3_18081.
4) 3-Dehydroshikimate <=> Shikimate. Shikimate + NADP+ <=> 3-Dehydroshikimate + NADPH + H+ (R02413, EC 1.1.1.25). Catalysed by shikimate dehydrogenase: aroE (VEJY3_15275).
5) Shikimate <=> Shikimate 3-phosphate. ATP + Shikimate <=> ADP + Shikimate 3-phosphate (R02412, EC 2.7.1.71). Catalysed by shikimate kinase: aroK (VEJY3_14045).
6) Shikimate 3-phosphate <=> 5-O-(1-Carboxyvinyl)-3-phosphoshikimate. Phosphoenolpyruvate + Shikimate 3-phosphate <=> Orthophosphate + 5-O-(1-Carboxyvinyl)-3-phosphoshikimate (R03460, EC 2.5.1.19). Catalysed by 3-phosphoshikimate 1-carboxyvinyltransferase: VEJY3_04740.
7) 5-O-(1-Carboxyvinyl)-3-phosphoshikimate <=> Chorismate. 5-O-(1-Carboxyvinyl)-3-phosphoshikimate <=> Chorismate + Orthophosphate (R01714, EC 4.2.3.5). Catalysed by chorismate synthase: VEJY3_11345.

## Pyridoxal phosphate biosynthesis, erythrose-4P => pyridoxal-P (module M00124, complete in this genome)
1) D-Erythrose 4-phosphate <=> 4-Phospho-D-erythronate. D-Erythrose 4-phosphate + NAD+ + H2O <=> 4-Phospho-D-erythronate + NADH + H+ (R01825, EC 1.2.1.72). Catalysed by D-erythrose 4-phosphate dehydrogenase: VEJY3_13390.
2) 4-Phospho-D-erythronate <=> 2-Oxo-3-hydroxy-4-phosphobutanoate. 4-Phospho-D-erythronate + NAD+ <=> 2-Oxo-3-hydroxy-4-phosphobutanoate + NADH + H+ (R04210, EC 1.1.1.290). Catalysed by erythronate-4-phosphate dehydrogenase: VEJY3_11295.
3) 2-Oxo-3-hydroxy-4-phosphobutanoate <=> O-Phospho-4-hydroxy-L-threonine. O-Phospho-4-hydroxy-L-threonine + 2-Oxoglutarate <=> 2-Oxo-3-hydroxy-4-phosphobutanoate + L-Glutamate (R05085, EC 2.6.1.52). Catalysed by phosphoserine aminotransferase: VEJY3_06020.
4) O-Phospho-4-hydroxy-L-threonine <=> 2-Amino-3-oxo-4-phosphonooxybutyrate. O-Phospho-4-hydroxy-L-threonine + NAD+ <=> 2-Amino-3-oxo-4-phosphonooxybutyrate + NADH + H+ (R05681, EC 1.1.1.262). Catalysed by 4-hydroxythreonine-4-phosphate dehydrogenase: pdxA (VEJY3_01650).
5) 2-Amino-3-oxo-4-phosphonooxybutyrate <=> 3-Amino-2-oxopropyl phosphate. 2-Amino-3-oxo-4-phosphonooxybutyrate <=> 3-Amino-2-oxopropyl phosphate + CO2 (R07406, EC 1.1.1.262). Catalysed by 4-hydroxythreonine-4-phosphate dehydrogenase: pdxA.
6) 3-Amino-2-oxopropyl phosphate <=> Pyridoxine phosphate. 3-Amino-2-oxopropyl phosphate + 1-Deoxy-D-xylulose 5-phosphate <=> Pyridoxine phosphate + Orthophosphate + 2 H2O (R05838, EC 2.6.99.2). Catalysed by pyridoxine 5-phosphate synthase: VEJY3_13250.
7) Pyridoxine phosphate <=> Pyridoxal phosphate. Pyridoxine phosphate + Oxygen <=> Hydrogen peroxide + Pyridoxal phosphate (R00278, EC 1.4.3.5). Catalysed by pyridoxamine 5'-phosphate oxidase: VEJY3_24311.

## Betaine degradation, bacteria, betaine => pyruvate (module M00975, complete in this genome)
1) Betaine <=> N,N-Dimethylglycine. Betaine + NADH + H+ + Oxygen <=> N,N-Dimethylglycine + NAD+ + Formaldehyde + H2O (R13016, EC 1.14.13.251). Catalysed by glycine betaine monooxygenase A: VEJY3_21551; glycine betaine monooxygenase B: VEJY3_21546.
2) N,N-Dimethylglycine <=> Sarcosine. N,N-Dimethylglycine + 2 Oxidized ferredoxin + H2O <=> Sarcosine + Formaldehyde + 2 Reduced ferredoxin + 2 H+ (R13028, EC 1.5.7.3). Catalysed by N,N-dimethylglycine/sarcosine dehydrogenase: VEJY3_21686; N,N-dimethylglycine/sarcosine dehydrogenase ferredoxin subunit: VEJY3_21681; N,N-dimethylglycine/sarcosine catabolism electron transfer flavoprotein subunit alpha: VEJY3_21676; N,N-dimethylglycine/sarcosine catabolism electron transfer flavoprotein subunit beta: VEJY3_21671.
3) Sarcosine <=> Glycine. Sarcosine + H2O + Oxygen <=> Glycine + Formaldehyde + Hydrogen peroxide (R00610, EC 1.5.3.1). Catalysed by sarcosine oxidase: solA (VEJY3_22271); sarcosine oxidase, subunit alpha: VEJY3_21526; sarcosine oxidase, subunit beta: VEJY3_21536; sarcosine oxidase, subunit delta: VEJY3_21531; sarcosine oxidase, subunit gamma: VEJY3_21521. Alternatively: Sarcosine + Tetrahydrofolate + Oxygen <=> Glycine + 5,10-Methylenetetrahydrofolate + Hydrogen peroxide (R12967, EC 1.5.3.24). Catalysed by sarcosine oxidase, subunit alpha: VEJY3_21526; sarcosine oxidase, subunit beta: VEJY3_21536; sarcosine oxidase, subunit delta: VEJY3_21531; sarcosine oxidase, subunit gamma: VEJY3_21521. Alternatively: Sarcosine + 2 Oxidized ferredoxin + H2O <=> Glycine + Formaldehyde + 2 Reduced ferredoxin + 2 H+ (R13029, EC 1.5.7.3). Catalysed by N,N-dimethylglycine/sarcosine dehydrogenase: VEJY3_21686; N,N-dimethylglycine/sarcosine dehydrogenase ferredoxin subunit: VEJY3_21681; N,N-dimethylglycine/sarcosine catabolism electron transfer flavoprotein subunit alpha: VEJY3_21676; N,N-dimethylglycine/sarcosine catabolism electron transfer flavoprotein subunit beta: VEJY3_21671.
4) Glycine <=> L-Serine. 5,10-Methylenetetrahydrofolate + Glycine + H2O <=> Tetrahydrofolate + L-Serine (R00945, EC 2.1.2.1). Catalysed by glycine hydroxymethyltransferase: glyA (VEJY3_03285), VEJY3_20206, VEJY3_21541.
5) L-Serine <=> Pyruvate. L-Serine <=> Pyruvate + Ammonia (R00220, EC 4.3.1.17, 4.3.1.19). Catalysed by L-serine dehydratase: VEJY3_09985, VEJY3_16616, VEJY3_21511, VEJY3_22786; threonine dehydratase: VEJY3_15415.

## UDP-MurNAc biosynthesis, Fru-6P => UDP-MurNAc (module M00995, complete in this genome)
1) D-Fructose 6-phosphate <=> D-Glucosamine 6-phosphate. L-Glutamine + D-Fructose 6-phosphate <=> L-Glutamate + D-Glucosamine 6-phosphate (R00768, EC 2.6.1.16). Catalysed by glutamine---fructose-6-phosphate transaminase (isomerizing): VEJY3_01740.
2) D-Glucosamine 6-phosphate <=> alpha-D-Glucosamine 1-phosphate. alpha-D-Glucosamine 1-phosphate <=> D-Glucosamine 6-phosphate (R02060, EC 5.4.2.10). Catalysed by phosphoglucosamine mutase: glmM (VEJY3_12715).
3) alpha-D-Glucosamine 1-phosphate <=> N-Acetyl-alpha-D-glucosamine 1-phosphate. Acetyl-CoA + alpha-D-Glucosamine 1-phosphate <=> CoA + N-Acetyl-alpha-D-glucosamine 1-phosphate (R05332, EC 2.3.1.157). Catalysed by bifunctional UDP-N-acetylglucosamine pyrophosphorylase / glucosamine-1-phosphate N-acetyltransferase: glmU (VEJY3_15440).
4) N-Acetyl-alpha-D-glucosamine 1-phosphate <=> UDP-N-acetyl-alpha-D-glucosamine. UTP + N-Acetyl-alpha-D-glucosamine 1-phosphate <=> Diphosphate + UDP-N-acetyl-alpha-D-glucosamine (R00416, EC 2.7.7.23). Catalysed by bifunctional UDP-N-acetylglucosamine pyrophosphorylase / glucosamine-1-phosphate N-acetyltransferase: glmU.
5) UDP-N-acetyl-alpha-D-glucosamine <=> UDP-N-acetyl-3-(1-carboxyvinyl)-D-glucosamine. Phosphoenolpyruvate + UDP-N-acetyl-alpha-D-glucosamine <=> UDP-N-acetyl-3-(1-carboxyvinyl)-D-glucosamine + Orthophosphate (R00660, EC 2.5.1.7). Catalysed by UDP-N-acetylglucosamine 1-carboxyvinyltransferase: VEJY3_13635.
6) UDP-N-acetyl-3-(1-carboxyvinyl)-D-glucosamine <=> UDP-N-acetylmuramate. UDP-N-acetylmuramate + NAD+ <=> UDP-N-acetyl-3-(1-carboxyvinyl)-D-glucosamine + NADH + H+ (R03191, EC 1.3.1.98). Catalysed by UDP-N-acetylmuramate dehydrogenase: murB (VEJY3_14820). Alternatively: UDP-N-acetylmuramate + NADP+ <=> UDP-N-acetyl-3-(1-carboxyvinyl)-D-glucosamine + NADPH + H+ (R03192, EC 1.3.1.98). Catalysed by UDP-N-acetylmuramate dehydrogenase: murB.

## Tryptophan biosynthesis, chorismate => tryptophan (module M00023, complete in this genome)
1) Chorismate <=> Anthranilate. Chorismate + Ammonia <=> Anthranilate + Pyruvate + H2O (R00985, EC 4.1.3.27). Catalysed by anthranilate synthase component I: VEJY3_10255; anthranilate synthase component II: VEJY3_10260. Alternatively: Chorismate + L-Glutamine <=> Anthranilate + Pyruvate + L-Glutamate (R00986, EC 4.1.3.27). Catalysed by anthranilate synthase component I: VEJY3_10255; anthranilate synthase component II: VEJY3_10260.
